One subsystem of AGORA2 Enterococcus faecium E980, a genome-scale metabolic model of Enterococcus faecium E980, version 2.01: 3 reactions and 5 genes.

1. Biotin-amide amidohydrolase
   Biotin amide + H2O <-> Biotin + Ammonium  (cytosol)
   Genes: EFME980_RS14190

2. biotin-carboxyl-carrier-protein:carbon-dioxide ligase (ADP-forming)
   Holocarboxylase (biotin covalent bound to Lys residue of apoC) + ATP + Bicarbonate -> ADP + Carboxybiotin-carboxyl-carrier protein + H+ + phosphate  (cytosol)
   Genes: (EFME980_RS07665 and unknown gene and EFME980_RS15640 and EFME980_RS07655) or WP_033607382.1

3. Biotinidase (Biotin), EC 3.5.1.12
   Biocytin + H2O -> Biotin + L-lysine  (cytosol)
   Genes: EFME980_RS14190
   MetaNetX MNXR96331

Genes: EFME980_RS14190, EFME980_RS07665, EFME980_RS15640, EFME980_RS07655, WP_033607382.1

Subsystem: Biotin metabolism